Cardiolipin Biosynthesis CL(i-13:0/i-16:0/i-17:0/i-15:0) (SMP0058392, PW059317)

Organism: Homo sapiens
Category: Disease

Steps
1. NADH + Dihydroxyacetone phosphate + Hydrogen Ion => NAD + Glycerol 3-phosphate; catalysed by Glycerol-3-phosphate dehydrogenase [NAD(+)], cytoplasmic (GPD1)
2. Isotridecanoyl-CoA + Glycerol 3-phosphate => Coenzyme A + LPA(i-13:0/0:0); catalysed by Glycerol-3-phosphate acyltransferase 1, mitochondrial (GPAM)
3. LPA(i-13:0/0:0) + Isohexadecanoyl-CoA => Coenzyme A + PA(i-13:0/i-16:0); catalysed by 1-acyl-sn-glycerol-3-phosphate acyltransferase epsilon (AGPAT5)
4. PA(i-13:0/i-16:0) + Cytidine triphosphate => CDP-DG(i-13:0/i-16:0) + Pyrophosphate; catalysed by Phosphatidate cytidylyltransferase 2 (CDS2); EC 2.7.7.41
5. CDP-DG(i-13:0/i-16:0) + Glycerol 3-phosphate => Cytidine monophosphate + PGP(i-13:0/i-16:0); catalysed by CDP-diacylglycerol--glycerol-3-phosphate 3-phosphatidyltransferase, mitochondrial (PGS1); EC 2.7.8.5
6. Water + PGP(i-13:0/i-16:0) => PG(i-13:0/i-16:0) + Phosphate; catalysed by Phosphatidylglycerophosphatase and protein-tyrosine phosphatase 1 (PTPMT1)
7. PG(i-13:0/i-16:0) + CDP-DG(i-17:0/i-15:0) => CL(i-13:0/i-16:0/i-17:0/i-15:0) + Cytidine monophosphate; catalysed by Cardiolipin synthase (CRLS1)

Linked pathways
Glycolysis via Dihydroxyacetone phosphate

Proteins
Phosphatidate cytidylyltransferase 2 (CDS2, O95674); Cardiolipin synthase (CRLS1, Q9UJA2); CDP-diacylglycerol--glycerol-3-phosphate 3-phosphatidyltransferase, mitochondrial (PGS1, Q32NB8); Glycerol-3-phosphate acyltransferase 1, mitochondrial (GPAM, Q9HCL2); Glycerol-3-phosphate dehydrogenase [NAD(+)], cytoplasmic (GPD1, P21695); Phosphatidylglycerophosphatase and protein-tyrosine phosphatase 1 (PTPMT1, Q8WUK0); 1-acyl-sn-glycerol-3-phosphate acyltransferase epsilon (AGPAT5, Q9NUQ2)

Metabolites
CDP-DG(i-13:0/i-16:0); CDP-DG(i-17:0/i-15:0); CL(i-13:0/i-16:0/i-17:0/i-15:0); Coenzyme A; Cytidine monophosphate; Cytidine triphosphate; Dihydroxyacetone phosphate; Glycerol 3-phosphate; Hydrogen Ion; Isohexadecanoyl-CoA; Isotridecanoyl-CoA; LPA(i-13:0/0:0); NAD; NADH; PA(i-13:0/i-16:0); PG(i-13:0/i-16:0); PGP(i-13:0/i-16:0); Phosphate; Pyrophosphate; Water

Summary
Cardiolipin (CL) is an important component of the inner mitochondrial membrane where it constitutes about 20% of the total lipid composition. It is essential for the optimal function of numerous enzymes that are involved in mitochondrial energy metabolism. (Wikipedia) Cardiolipin biosynthesis occurs mainly in the mitochondria, but there also exists an alternative synthesis route for CDP-diacylglycerol that takes place in the endoplasmic reticulum. This second route may supplement this pathway. All membrane-localized enzymes are coloured dark green in the image. First, dihydroxyacetone phosphate (or glycerone phosphate) from glycolysis is used by the cytosolic enzyme glycerol-3-phosphate dehydrogenase [NAD(+)] to synthesize sn-glycerol 3-phosphate. Second, the mitochondrial outer membrane enzyme glycerol-3-phosphate acyltransferase esterifies an acyl-group to the sn-1 position of sn-glycerol 3-phosphate to form 1-acyl-sn-glycerol 3-phosphate (lysophosphatidic acid or LPA). Third, the enzyme 1-acyl-sn-glycerol-3-phosphate acyltransferase converts LPA into phosphatidic acid (PA or 1,2-diacyl-sn-glycerol 3-phosphate) by esterifying an acyl-group to the sn-2 position of the glycerol backbone. PA is then transferred to the inner mitochondrial membrane to continue cardiolipin synthesis. Fourth, magnesium-dependent phosphatidate cytidylyltransferase catalyzes the conversion of PA into CDP-diacylglycerol. Fifth, CDP-diacylglycerol--glycerol-3-phosphate 3-phosphatidyltransferase synthesizes phosphatidylglycerophosphate (PGP). Sixth, phosphatidylglycerophosphatase and protein-tyrosine phosphatase dephosphorylates PGP to form phosphatidylglycerol (PG). Last, cardiolipin synthase catalyzes the synthesis of cardiolipin by transferring a phosphatidyl group from a second CDP-diacylglycerol to PG. It requires a divalent metal cation cofactor. Newly synthesized cardiolipins undergo remodeling, a process carried out by the enzyme tafazzin. A mutated tafazzin gene disrupts this post-synthetic remodeling and causes Barth syndrome (BTHS), an X-linked human disease (PMID: 16973164). BTHS patients seem to lack acyl specificity and consequently, many potential cardiolipin species can exist (PMID: 16226238).

References
PMID 16678169, PMID 21173190, PMID 22409430, PMID 18238778, PMID 16460752, PMID 24549054, PMID 7772607, PMID 14702039, PMID 17974005